One subsystem of Brevundimonas-naejangsanensis (paromita98/RECONSTRUCTION-OF-GENOME-SCALE-METABOLIC-MODEL), a genome-scale metabolic model of Brevundimonas naejangsanensis: 3 reactions and 1 gene.

1. Acetate:CoA ligase (AMP-forming), EC 6.2.1.1
   ATP + CoA + Acetate => PPi + H+ + AMP + Acetyl-CoA  (cytosol)
   Genes: NZ_CP032707_1_1625124_1623208
   KEGG R00235; MetaNetX MNXR95413

2. ATP:acetate adenylyltransferase, EC 6.2.1.1
   ATP + Acetate => PPi + Acetyl adenylate  (cytosol)
   Genes: NZ_CP032707_1_1625124_1623208
   KEGG R00316; MetaNetX MNXR105307

3. acetyl adenylate:CoA acetyltransferase, EC 6.2.1.1
   CoA + Acetyl adenylate => H+ + AMP + Acetyl-CoA  (cytosol)
   Genes: NZ_CP032707_1_1625124_1623208
   KEGG R00236; MetaNetX MNXR105304

Subsystem: acetate conversion to acetyl-CoA